AGORA2 Klebsiella pneumoniae subsp pneumoniae KPNIH8: Biotin metabolism
Organism: Klebsiella pneumoniae subsp pneumoniae KPNIH8
9 reactions and 18 genes.
Reactions are grouped by the subsystem they have in other AGORA2 strains.

1. 8-amino-7-oxononanoate synthase, EC 2.3.1.47
   L-alanine + proton + Pimeloyl-CoA ⇌ 8-Amino-7-oxononanoate + Carbon dioxide + Coenzyme A  (cytoplasm)
   Genes: KPNIH8_RS25045 or WP_004151700.1
   MetaNetX MNXR733

2. adenosylmethionine-8-amino-7-oxononanoate transaminase, EC 2.6.1.62
   8-Amino-7-oxononanoate + S-Adenosyl-L-methionine ⇌ S-Adenosyl-4-methylthio-2-oxobutanoate + 7,8-Diaminononanoate  (cytoplasm)
   Genes: KPNIH8_RS25055
   MetaNetX MNXR700

3. dethiobiotin synthase, EC 6.3.3.3
   ATP + Carbon dioxide + 7,8-Diaminononanoate → ADP + Dethiobiotin + 3 proton + hydrogenphosphate  (cytoplasm)
   Genes: KPNIH8_RS05830 or KPNIH8_RS25035
   MetaNetX MNXR1455

4. Biotin synthase, EC 2.8.1.6
   S-Adenosyl-L-methionine + Dethiobiotin + Sulfur → Biotin + 5-Deoxyadenosine + proton + L-methionine  (cytoplasm)
   Genes: KPNIH8_RS25050 or WP_002895580.1
   MetaNetX MNXR81823

5. Biotin-amide amidohydrolase
   Biotin amide + Water ⇌ Biotin + Ammonium  (cytoplasm)
   Genes: KPNIH8_RS14040 or KPNIH8_RS09900 or WP_002883011.1

6. Biotin sulfoxide reductase, EC 1.-.-.-
   d-biotin d-sulfoxide + proton + Nicotinamide adenine dinucleotide - reduced → Biotin + Water + Nicotinamide adenine dinucleotide  (cytoplasm)
   Genes: WP_004151652.1 or KPNIH8_RS25800 or KPNIH8_RS02830 or WP_004152428.1
   MetaNetX MNXR26767

7. Biotin sulfoxide reductase, EC 1.-.-.-
   d-biotin d-sulfoxide + proton + Nicotinamide adenine dinucleotide phosphate - reduced → Biotin + Water + Nicotinamide adenine dinucleotide phosphate  (cytoplasm)
   Genes: WP_004151652.1 or KPNIH8_RS25800 or WP_004152428.1 or KPNIH8_RS02830
   MetaNetX MNXR26768

8. biotin-carboxyl-carrier-protein:carbon-dioxide ligase (ADP-forming)
   Holocarboxylase (biotin covalent bound to Lys residue of apoC) + ATP + Bicarbonate → ADP + Carboxybiotin-carboxyl-carrier protein + proton + hydrogenphosphate  (cytoplasm)
   Genes: (KPNIH8_RS00840 and KPNIH8_RS23340 and KPNIH8_RS23345 and unknown gene) or WP_004143002.1

9. Biotinidase (Biotin), EC 3.5.1.12
   Biocytin + Water → Biotin + L-lysine  (cytoplasm)
   Genes: KPNIH8_RS09900 or KPNIH8_RS14040 or WP_002883011.1
   MetaNetX MNXR96331